Path2Models BMID000000141633: Penicillin and cephalosporin biosynthesis
Organism: Gloeobacter violaceus (strain PCC 7421)
2 reactions and 3 genes.
The model assigns no subsystems; reactions are grouped by the KEGG pathway of their KEGG reaction, so a group may be only a fragment of its pathway. Arrows are two-way because the pipeline did not curate directions.

1. Penicillin amidohydrolase (MNXR56509_i), EC 3.5.1.11
   H2O + penicillin ⇌ 6-aminopenicillanic acid zwitterion + fatty acid anion  (intracellular)
   Genes: glr1988 or MetaCyc_GH9A_2011_MONOMER

2. Penicillin hydrolase (MNXR60099_i), EC 3.5.2.6
   H2O + penicillin ⇌ penicilloic acid  (intracellular)
   Genes: gll0595

Genes: glr1988, MetaCyc_GH9A_2011_MONOMER, gll0595